Riboflavin metabolism in Marinomonas mediterranea (strain ATCC 700492 / JCM 21426 / NBRC 103028 / MMB-1)
Subsystem of Path2Models BMID000000140467, a genome-scale metabolic model of Marinomonas mediterranea (strain ATCC 700492 / JCM 21426 / NBRC 103028 / MMB-1). It holds 12 reactions and 22 genes.
The model assigns no subsystems; reactions are grouped by the KEGG pathway of their KEGG reaction, so a group may be only a fragment of its pathway. Arrows are two-way because the pipeline did not curate directions.

1. ATP:FMN adenylyltransferase, EC 2.7.7.2
   H(+) + ATP + flavin mononucleotide <-> diphosphate(3-) + FAD  (intracellular)
   Genes: Marme_0296 or MetaCyc_GCPW_300_MONOMER

2. GTP 7,8-8,9-dihydrolase (diphosphate-forming), EC 3.5.4.25
   3 H2O + GTP <-> 2 H(+) + diphosphate(3-) + formate + 2,5-diamino-4-hydroxy-6-(5-phosphonatoribosylamino)pyrimidine(3-)  (intracellular)
   Genes: Marme_0499 or Marme_2059 or MetaCyc_GCPW_2112_MONOMER

3. 2,5-Diamino-6-hydroxy-4-(5-phosphoribosylamino)-pyrimidine 2-aminohydrolase, EC 3.5.4.26
   H(+) + H2O + 2,5-diamino-4-hydroxy-6-(5-phosphonatoribosylamino)pyrimidine(3-) <-> NH4(+) + 5-amino-6-(5-phospho-D-ribosylamino)uracil  (intracellular)
   Genes: Marme_0498 or MetaCyc_GCPW_505_MONOMER

4. 5-amino-6-(5-phosphoribitylamino)uracil:NADP+ 1'-oxidoreductase, EC 1.1.1.193
   H(+) + 5-amino-6-(5-phospho-D-ribosylamino)uracil + NADPH <-> 5-amino-6-(5-phospho-D-ribitylamino)uracil + NADP(+)  (intracellular)
   Genes: Marme_0498 or MetaCyc_GCPW_505_MONOMER

5. R07280, EC 3.1.3.-
   5-amino-6-(D-ribitylamino)uracil + phosphate <-> 5-amino-6-(5-phospho-D-ribitylamino)uracil + H2O  (intracellular)

6. FMNH2:NADP+ oxidoreductase, EC 1.5.1.-, 1.5.1.29, 1.5.1.38, 1.5.1.39
   2 H(+) + flavin mononucleotide + NADPH <-> FMNH2 + NADP(+)  (intracellular)
   Genes: MetaCyc_GCPW_1397_MONOMER or MetaCyc_GCPW_2494_MONOMER or MetaCyc_GCPW_3148_MONOMER or MetaCyc_GCPW_3705_MONOMER or MetaCyc_GCPW_153_MONOMER or MetaCyc_GCPW_1952_MONOMER or MetaCyc_GCPW_2420_MONOMER

7. R09083, EC 1.14.99.40
   5,6-dimethylbenzimidazole + H2O + D-erythrose 4-phosphate(2-) <-> FMNH2 + dioxygen  (intracellular)
   Genes: Marme_3143

8. D-ribulose 5-phosphate formate-lyase (L-3,4-dihydroxybutan-2-one 4-phosphate-forming), EC 4.1.99.12
   H(+) + 1-deoxy-L-glycero-tetrulose 4-phosphate + formate <-> D-ribulose 5-phosphate(2-)  (intracellular)
   Genes: Marme_0499 or MetaCyc_GCPW_506_MONOMER

9. ATP:riboflavin 5'-phosphotransferase, EC 2.7.1.26
   H(+) + flavin mononucleotide + ADP <-> riboflavin + ATP  (intracellular)
   Genes: Marme_0296 or MetaCyc_GCPW_300_MONOMER

10. 6,7-Dimethyl-8-(1-D-ribityl)lumazine:6,7-dimethyl-8-(1-D-ribityl)lumazine 2,3-butanediyltransferase, EC 2.5.1.9
   H(+) + riboflavin + 5-amino-6-(D-ribitylamino)uracil <-> H(+) + 2 6,7-dimethyl-8-(1-D-ribityl)lumazine  (intracellular)
   Genes: Marme_1111 or MetaCyc_GCPW_1142_MONOMER

11. 5-amino-6-(D-ribitylamino)uracil butanedionetransferase, EC 2.5.1.78, 2.5.1.9
   H(+) + 6,7-dimethyl-8-(1-D-ribityl)lumazine + 2 H2O + phosphate <-> H(+) + 1-deoxy-L-glycero-tetrulose 4-phosphate + 5-amino-6-(D-ribitylamino)uracil  (intracellular)
   Genes: Marme_0500 or Marme_1272 or MetaCyc_GCPW_507_MONOMER or MetaCyc_GCPW_1303_MONOMER

12. CTP:riboflavin 5'-phosphotransferase, EC 2.7.1.161
   H(+) + CDP + flavin mononucleotide <-> riboflavin + CTP(3-)  (intracellular)
   Genes: Marme_0296